EMBL GEMs Shigella flexneri 2a str 301: Methylglyoxal Metabolism
Organism: Shigella flexneri 2a str 301
4 reactions and 9 genes.
The model file names no subsystems; reactions are grouped by the subsystem or pathway that their identifiers have in BiGG, VMH, KEGG or MetaCyc, so a group may be only a fragment of its pathway.

1. Methylglyoxal synthase (MGSA), EC 4.2.3.3
   Dihydroxyacetone phosphate -> Methylglyoxal + Phosphate  (cytosol)
   Genes: NP_706886.3 or NP_707975.1 (can also be spontaneous)

2. Aldose reductase (methylglyoxal) (ALR2), EC 1.1.1.-
   H+ + Methylglyoxal + NADPH -> Acetol + NADP+  (cytosol)
   Genes: NP_706147.1 or NP_707333.1 or NP_708818.1 or NP_708828.4

3. Lactoylglutathione lyase (LGTHL), EC 4.4.1.5
   Reduced glutathione + Methylglyoxal -> (R)-S-Lactoylglutathione  (cytosol)
   Genes: NP_707552.1

4. Hydroxyacylglutathione hydrolase (GLYOX), EC 3.1.2.6
   H2O + (R)-S-Lactoylglutathione -> Reduced glutathione + H+ + D-Lactate  (cytosol)
   Genes: NP_706153.1 or NP_706846.1

Genes: NP_706147.1, NP_707333.1, NP_708818.1, NP_708828.4, NP_706153.1, NP_706846.1, NP_707552.1, NP_706886.3, NP_707975.1